Oxidative phosphorylation in Rhodotorula toruloides NP11
Subsystem of Rhodosporidium toruloides-GEM_v1.3.0 (SysBioChalmers/MESBcourse), a genome-scale metabolic model of Rhodotorula toruloides NP11. It holds 14 reactions and 23 genes.
The model file names no subsystems; reactions are grouped by the subsystem or pathway that their identifiers have in BiGG, VMH, KEGG or MetaCyc, so a group may be only a fragment of its pathway.

reaction | equation | compartment | EC | gene rule | PMID
r_0226: ATP synthase | ADP [mitochondrion] + 3 H+ [cytoplasm] + phosphate [mitochondrion] → ATP [mitochondrion] + 2 H+ [mitochondrion] + H2O [mitochondrion] | several | 3.6.3.14 | - | -
r_0227: ATPase, cytosolic | ATP [cytoplasm] + H2O [cytoplasm] → ADP [cytoplasm] + H+ [extracellular] + phosphate [cytoplasm] | several | 3.6.1.5, 3.6.3.6 | RHTO_00390 | -
r_0531: Heme O synthase | farnesyl diphosphate + ferroheme b + H2O → diphosphate + heme o | mitochondrion | 2.5.1.- | RHTO_04291 | -
r_0568: inorganic diphosphatase | diphosphate + H2O → H+ + 2 phosphate | cytoplasm | 3.6.1.1 | RHTO_00177 | -
r_0569: inorganic diphosphatase | diphosphate + H2O → H+ + 2 phosphate | mitochondrion | 3.6.1.1 | RHTO_00177 | -
r_1085: V-ATPase, Golgi | ATP [cytoplasm] + H+ [cytoplasm] + H2O [cytoplasm] → ADP [cytoplasm] + 2 H+ [Golgi] + phosphate [cytoplasm] | several | 3.1.-.-, 3.6.3.14 | - | -
r_1086: V-ATPase, vacuole | ATP [cytoplasm] + H+ [cytoplasm] + H2O [cytoplasm] → ADP [cytoplasm] + 2 H+ [vacuole] + phosphate [cytoplasm] | several | 3.1.-.-, 3.6.3.14 | - | -
t_0001: NADH dehydrogenase (complex I) | 5 H+ [mitochondrion] + NADH [mitochondrion] + ubiquinone-6 [mitochondrion] → 4 H+ [cytoplasm] + NAD [mitochondrion] + ubiquinol-6 [mitochondrion] | several | 1.6.5.3 | RHTO_00906 and RHTO_00668 and RHTO_07027 | -
r_0099: acetyl-CoA ACP transacylase | acetyl-CoA + ACP1 → acetyl-ACP + CoA | mitochondrion | - | RHTO_01048 | -
r_0099_REV: acetyl-CoA ACP transacylase (reversible) | acetyl-ACP + CoA → acetyl-CoA + ACP1 | mitochondrion | - | RHTO_01048 | -
r_0438: ferrocytochrome-c:oxygen oxidoreductase | ferrocytochrome c [mitochondrion] + 1.266 H+ [mitochondrion] + 0.25 oxygen [mitochondrion] → ferricytochrome c [mitochondrion] + 0.633 H+ [cytoplasm] + 0.5 H2O [mitochondrion] | several | 1.9.3.1 | COX1 and COX2 and COX3 and RHTO_00755 and RHTO_05208 and RHTO_04577 and RHTO_01605 and RHTO_03666 and RHTO_01854 and RHTO_06415 and RHTO_06298 and RHTO_04910 | -
r_0439: ubiquinol:ferricytochrome c reductase | 2 ferricytochrome c [mitochondrion] + 1.266 H+ [mitochondrion] + ubiquinol-6 [mitochondrion] → 2 ferrocytochrome c [mitochondrion] + 2.532 H+ [cytoplasm] + ubiquinone-6 [mitochondrion] | several | 1.10.2.2 | - | -
r_1021: succinate dehydrogenase (ubiquinone-6) | succinate + ubiquinone-6 → fumarate + ubiquinol-6 | mitochondrion | 1.3.5.1 | RHTO_00723 and RHTO_05714 and RHTO_00534 and RHTO_06068 | -
r_1021_REV: succinate dehydrogenase (ubiquinone-6) (reversible) | fumarate + ubiquinol-6 → succinate + ubiquinone-6 | mitochondrion | 1.3.5.1 | RHTO_00723 and RHTO_05714 and RHTO_00534 and RHTO_06068 | -

Genes: RHTO_01048, RHTO_00390, COX1, COX2, COX3, RHTO_00755, RHTO_05208, RHTO_04577, RHTO_01605, RHTO_03666, RHTO_01854, RHTO_06415, RHTO_06298, RHTO_04910, RHTO_04291, RHTO_00177, RHTO_00723, RHTO_05714, RHTO_00534, RHTO_06068, RHTO_00906, RHTO_00668, RHTO_07027